Nucleotide interconversion in Leclercia adecarboxylata KY2
Subsystem of AGORA2 Leclercia adecarboxylata KY2, a genome-scale metabolic model of Leclercia adecarboxylata KY2, version 2.01. It holds 66 reactions and 42 genes.
Reactions are grouped by the subsystem they have in other AGORA2 strains.

1. 2,3-Cyclic UMP 3-nucleotidohydrolase (23PDE2), EC 3.1.4.16
   2,3-cyclic UMP(1-) + H2O => 3-UMP(2-) + H+  (cytoplasm)
   Genes: RP28_RS00640

2. 2,3-Cyclic CMP 3-nucleotidohydrolase (23PDE4), EC 3.1.4.16
   2,3-Cyclic CMP + H2O => 3-cmp + H+  (cytoplasm)
   Genes: RP28_RS00640

3. 2,3-Cyclic AMP 3-nucleotidohydrolase (23PDE7), EC 3.1.4.16
   2,3-Cyclic AMP + H2O => 3-AMP(2-) + H+  (cytoplasm)
   Genes: RP28_RS00640

4. 2,3-Cyclic GMP 3-nucleotidohydrolase (23PDE9), EC 3.1.4.16
   2,3-Cyclic GMP + H2O => 3-GMP + H+  (cytoplasm)
   Genes: RP28_RS00640

5. Adenylate Kinase (ADK1), EC 2.7.4.3
   AMP + ATP <=> 2 ADP  (cytoplasm)
   Genes: RP28_RS21615

6. adenylate kinase (Inorganic triphosphate) (ADK2), EC 2.7.4.3
   AMP + triphosphate(5-) <=> ADP + Diphosphate  (cytoplasm)
   Genes: RP28_RS21615

7. Adenylate Cyclase (ADNCYC), EC 4.6.1.1
   ATP => 3,5-cyclic AMP(1-) + Diphosphate  (cytoplasm)
   Genes: RP28_RS18105 or RP28_RS15110 or RP28_RS15110 or RP28_RS18105

8. ADPribose Diphosphatase (ADPRDP), EC 3.6.1.13
   ADPribose + H2O => AMP + 2 H+ + alpha-D-Ribose 5-phosphate  (cytoplasm)
   Genes: RP28_RS18155

9. AMP nucleosidase (AMPN), EC 3.2.2.4
   AMP + H2O => Adenine + alpha-D-Ribose 5-phosphate  (cytoplasm)
   Genes: RP28_RS09840

10. Purine-Nucleoside Phosphorylase (Adenosine) (PUNP1), EC 2.4.2.1
   Adenosine + phosphate <=> Adenine + alpha-D-Ribose 1-phosphate  (cytoplasm)
   Genes: RP28_RS11135 or RP28_RS01080 or RP28_RS06795

11. Purine-Nucleoside Phosphorylase (Xanthosine) (PUNP7), EC 2.4.2.-, 2.4.2.1
   phosphate + xanthosine <=> alpha-D-Ribose 1-phosphate + Xanthine  (cytoplasm)
   Genes: RP28_RS01080 or RP28_RS11135 or RP28_RS06795

12. Ap4A hydrolase (AP4AH), EC 3.6.1.41
   P(1),P(4)-bis(5-adenosyl) tetraphosphate(4-) + H2O => 2 ADP + 2 H+  (cytoplasm)
   Genes: RP28_RS10835

13. 3, 5-Bisphosphate Nucleotidase (BPNT), EC 3.1.3.7, 3.1.3.97
   H2O + adenosine 3,5-bismonophosphate(4-) => AMP + phosphate  (cytoplasm)
   Genes: RP28_RS00645

14. ATPcytidine 5-Phosphotransferase (CYTDK1), EC 2.7.1.213, 2.7.1.48
   ATP + Cytidine => ADP + CMP + H+  (cytoplasm)
   Genes: RP28_RS10125

15. cytidine kinase (GTP) (CYTDK2), EC 2.7.1.213, 2.7.1.48
   Cytidine + GTP => CMP + GDP + H+  (cytoplasm)
   Genes: RP28_RS10125

16. Cytidylate Kinase (CMP) (CYTK1), EC 2.7.4.14, 2.7.4.25
   ATP + CMP <=> ADP + CDP  (cytoplasm)
   Genes: RP28_RS05910

17. Nucleoside-Diphosphate Kinase (ATP:CDP) (NDPK3), EC 2.7.4.6
   ATP + CDP <=> ADP + CTP  (cytoplasm)
   Genes: RP28_RS07185

18. dCTP deaminase (DCTPD2), EC 3.5.4.13
   CTP + H2O + H+ => Ammonium + UTP  (cytoplasm)
   Genes: RP28_RS10120

19. CTP Synthase (NH3) (CTPS1), EC 6.3.4.2
   ATP + Ammonium + UTP => ADP + CTP + 2 H+ + phosphate  (cytoplasm)
   Genes: RP28_RS03455 or RP28_RS08340

20. ribonucleoside-triphosphate reductase (CTP) (RNTR3), EC 1.17.4.2
   CTP + Reduced thioredoxin => dCTP + H2O + Oxidized thioredoxin  (cytoplasm)
   Genes: RP28_RS11865

21. dCTP deaminase (DCTPD), EC 3.5.4.13
   dCTP + H2O + H+ => dUTP + Ammonium  (cytoplasm)
   Genes: RP28_RS10120

22. Nucleoside-Diphosphate Kinase (ATP:dUDP) (NDPK6), EC 2.7.4.6
   ATP + dUDP <=> ADP + dUTP  (cytoplasm)
   Genes: RP28_RS07185

23. Nucleoside-Diphosphate Kinase (ATP:dCDP) (NDPK7), EC 2.7.4.6
   ATP + dCDP <=> ADP + dCTP  (cytoplasm)
   Genes: RP28_RS07185

24. UTPcytidine 5-phosphotransferase (CYTDK4), EC 2.7.1.48
   Cytidine + UTP => CMP + H+ + UDP  (cytoplasm)
   Genes: RP28_RS10125

25. Nucleoside-Diphosphate Kinase (ATP:UDP) (NDPK2), EC 2.7.4.6
   ATP + UDP <=> ADP + UTP  (cytoplasm)
   Genes: RP28_RS07185

26. ribonucleoside-triphosphate reductase (UTP) (RNTR4), EC 1.17.4.2
   Reduced thioredoxin + UTP => dUTP + H2O + Oxidized thioredoxin  (cytoplasm)
   Genes: RP28_RS11865

27. Ribonucleoside-Diphosphate Reductase (CDP) (RNDR3), EC 1.17.4.1
   CDP + Reduced thioredoxin => dCDP + H2O + Oxidized thioredoxin  (cytoplasm)
   Genes: RP28_RS14005 or (RP28_RS08700 and RP28_RS08705 and RP28_RS08695) or RP28_RS14010

28. Cytidylate Kinase (dCMP) (CYTK2), EC 2.7.4.13, 2.7.4.14, 2.7.4.25
   ATP + dCMP <=> ADP + dCDP  (cytoplasm)
   Genes: RP28_RS05910

29. Deoxyguanylate Kinase (dGMP:ATP) (DGK1), EC 2.7.4.12, 2.7.4.13, 2.7.4.8
   ATP + dGMP <=> ADP + dGDP  (cytoplasm)
   Genes: RP28_RS09610 or RP28_RS00055

30. Nucleoside-Diphosphate Kinase (ATP:dGDP) (NDPK5), EC 2.7.4.6
   ATP + dGDP <=> ADP + dGTP  (cytoplasm)
   Genes: RP28_RS07185

31. Deoxyuridine Kinase (ATP:Deoxyuridine) (DURIK1), EC 2.7.1.145, 2.7.1.21
   ATP + Deoxyuridine => ADP + dUMP + H+  (cytoplasm)
   Genes: RP28_RS12295

32. Thymidylate Synthase (TMDS), EC 2.1.1.45
   dUMP + 5,10-Methylenetetrahydrofolate => 7,8-Dihydrofolate + dTMP  (cytoplasm)
   Genes: RP28_RS08140

33. DTMP Kinase (DTMPK), EC 2.7.4.12, 2.7.4.13, 2.7.4.9
   ATP + dTMP => ADP + dTDP  (cytoplasm)
   Genes: RP28_RS02985

34. Nucleoside-Diphosphate Kinase (ATP:dTDP) (NDPK4), EC 2.7.4.6
   ATP + dTDP <=> ADP + dTTP  (cytoplasm)
   Genes: RP28_RS07185

35. Deoxyuridine Phosphorylase (DURIPP), EC 2.4.2.1, 2.4.2.2, 2.4.2.3, 2.4.2.4
   Deoxyuridine + phosphate <=> 2-Deoxy-D-ribose 1-phosphate + uracil  (cytoplasm)
   Genes: RP28_RS01080 or RP28_RS11135

36. guanosine-5-triphosphate,3-diphosphate diphosphatase (GTPDPDP), EC 3.6.1.40
   Guanosine 3-diphosphate 5-triphosphate + H2O => H+ + phosphate + Guanosine 3,5-bis(diphosphate)  (cytoplasm)
   Genes: RP28_RS15230

37. guanosine-3,5-bis(diphosphate) 3-diphosphatase (PPGPPDP), EC 3.1.7.2
   H2O + Guanosine 3,5-bis(diphosphate) => GDP + Diphosphate  (cytoplasm)
   Genes: RP28_RS09620 or RP28_RS08330

38. Inosine hydrolase (INSH), EC 3.2.2.8
   H2O + Inosine => Hypoxanthine + D-ribose  (cytoplasm)
   Genes: RP28_RS15900

39. hypoxanthine dehydrogenase (HXAND), EC 1.17.1.4
   H2O + Hypoxanthine + NAD+ => H+ + NADH + Xanthine  (cytoplasm)
   Genes: RP28_RS15690

40. Nucleoside-Diphosphate Kinase (ATP:GDP) (NDPK1), EC 2.7.4.6
   ATP + GDP <=> ADP + GTP  (cytoplasm)
   Genes: RP28_RS07185

41. 5-Nucleotidase (dAMP) (NTD6), EC 3.1.3.5, 3.1.3.89
   dAMP(2-) + H2O => 2-deoxyadenosine + phosphate  (cytoplasm)
   Genes: RP28_RS21640

42. Deoxyadenosine Deaminase (DADA), EC 3.5.4.4
   2-deoxyadenosine + H2O + H+ => Deoxyinosine + Ammonium  (cytoplasm)
   Genes: RP28_RS04320

43. 5-Nucleotidase (AMP) (NTD7), EC 3.1.3.5
   AMP + H2O => Adenosine + phosphate  (cytoplasm)
   Genes: RP28_RS21640

44. 5-Nucleotidase (dGMP) (NTD8), EC 3.1.3.5, 3.1.3.89
   dGMP + H2O => Deoxyguanosine + phosphate  (cytoplasm)
   Genes: RP28_RS21640

45. Ribonucleoside-Diphosphate Reductase (ADP) (RNDR1), EC 1.17.4.1
   ADP + Reduced thioredoxin => dADP + H2O + Oxidized thioredoxin  (cytoplasm)
   Genes: RP28_RS14005 or (RP28_RS08705 and RP28_RS08695 and RP28_RS08700) or RP28_RS14010

46. guanylate kinase (GMPdATP) (GK2), EC 2.7.4.8
   dATP + GMP <=> dADP + GDP  (cytoplasm)
   Genes: RP28_RS00055 or RP28_RS09610

47. Nucleoside-Diphosphate Kinase (ATP:dADP) (NDPK8), EC 2.7.4.6
   ATP + dADP <=> ADP + dATP  (cytoplasm)
   Genes: RP28_RS07185

48. ATP:AMP Phosphotransferase Ec:2.7.4.11 (r0345)
   ATP + dAMP(2-) <=> ADP + dADP  (cytoplasm)
   Genes: RP28_RS21615

49. Ribonucleoside-Diphosphate Reductase (GDP) (RNDR2), EC 1.17.4.1
   GDP + Reduced thioredoxin => dGDP + H2O + Oxidized thioredoxin  (cytoplasm)
   Genes: RP28_RS14005 or (RP28_RS08695 and RP28_RS08705 and RP28_RS08700) or RP28_RS14010

50. Ribonucleoside-Diphosphate Reductase (UDP) (RNDR4), EC 1.17.4.1
   Reduced thioredoxin + UDP => dUDP + H2O + Oxidized thioredoxin  (cytoplasm)
   Genes: RP28_RS14005 or (RP28_RS08695 and RP28_RS08705 and RP28_RS08700) or RP28_RS14010

51. ribonucleoside-triphosphate reductase (ATP) (RNTR1), EC 1.17.4.2
   ATP + Reduced thioredoxin => dATP + H2O + Oxidized thioredoxin  (cytoplasm)
   Genes: RP28_RS11865

52. ribonucleoside-triphosphate reductase (GTP) (RNTR2), EC 1.17.4.2
   GTP + Reduced thioredoxin => dGTP + H2O + Oxidized thioredoxin  (cytoplasm)
   Genes: RP28_RS11865

53. Sulfate Adenylyltransferase (SADT), EC 2.7.7.4
   ATP + H+ + sulfate => 5-adenylyl sulfate(2-) + Diphosphate  (cytoplasm)
   Genes: RP28_RS08405 or RP28_RS08410

54. Adenylyl-Sulfate Kinase (ADSK), EC 2.7.1.25
   5-adenylyl sulfate(2-) + ATP => ADP + H+ + Phosphoadenosine phosphosulfate  (cytoplasm)
   Genes: RP28_RS08415

55. Thymidine Kinase (ATP:Thymidine) (TMDK1), EC 2.7.1.145, 2.7.1.21
   ATP + Thymidine => ADP + dTMP + H+  (cytoplasm)
   Genes: RP28_RS12295

56. Adenylosuccinate Synthase (ADSS), EC 6.3.4.4
   L-aspartate + GTP + IMP => N6-(1,2-Dicarboxyethyl)-AMP + GDP + 2 H+ + phosphate  (cytoplasm)
   Genes: RP28_RS00475

57. ITPcytidine 5-phosphotransferase (CYTDK3), EC 2.7.4.14
   Cytidine + ITP(3-) => CMP + H+ + IDP(3-)  (cytoplasm)
   Genes: RP28_RS05910

58. Nucleoside-Diphosphate Kinase (ATP:IDP) (NDPK9), EC 2.7.4.6
   ATP + IDP(3-) <=> ADP + ITP(3-)  (cytoplasm)
   Genes: RP28_RS07185

59. Guanylate Kinase (GMP:ATP) (GK1), EC 2.7.4.8
   ATP + GMP <=> ADP + GDP  (cytoplasm)
   Genes: RP28_RS00055 or RP28_RS09610

60. GMP Reductase (GMPR), EC 1.7.1.7
   GMP + 2 H+ + NADPH => IMP + NADP+ + Ammonium  (cytoplasm)
   Genes: RP28_RS10585

61. IMP Dehydrogenase (IMPD), EC 1.1.1.205
   H2O + IMP + NAD+ => H+ + NADH + Xanthosine 5-phosphate  (cytoplasm)
   Genes: RP28_RS07110

62. 5-Nucleotidase (XMP) (NTD10), EC 3.1.3.5
   H2O + Xanthosine 5-phosphate => phosphate + xanthosine  (cytoplasm)
   Genes: RP28_RS21640

63. Xanthosine hydrolase (XTSNH), EC 3.2.2.8
   H2O + xanthosine => D-ribose + Xanthine  (cytoplasm)
   Genes: RP28_RS15900

64. Guanosine ribohydrolase (GNNUC), EC 3.2.2.1
   Guanosine + H2O => Guanine + D-ribose  (cytoplasm)
   Genes: RP28_RS15900

65. guanosine kinase (GSNK), EC 2.7.1.73
   ATP + Guanosine => ADP + GMP + H+  (cytoplasm)
   Genes: RP28_RS21625

66. 5-Nucleotidase (GMP) (NTD9), EC 3.1.3.5
   GMP + H2O => Guanosine + phosphate  (cytoplasm)
   Genes: RP28_RS21640